Threonine and Lysine Metabolism in Escherichia coli (genome 562.46200)
Subsystem of BiGGr 562_46200, a genome-scale metabolic model of Escherichia coli (genome 562.46200). It holds 19 reactions and 25 genes.
The model file names no subsystems; reactions are grouped by the subsystem or pathway that their identifiers have in BiGG, VMH, KEGG or MetaCyc, so a group may be only a fragment of its pathway.

1. succinyl-diaminopimelate desuccinylase (SDPDS), EC 3.5.1.18
   water + N-(3-carboxylatopropionyl)-LL-2,6-diaminopimelate(2-) => (2S,6S)-2,6-diaminopimelic acid dizwitterion + succinate(2-)  (cytosol)
   Genes: AFEMPKIA_01320

2. diaminopimelate epimerase (DAPE), EC 5.1.1.7
   (2S,6S)-2,6-diaminopimelic acid dizwitterion <=> meso-2,6-diaminopimelic acid dizwitterion  (cytosol)
   Genes: AFEMPKIA_04371

3. diaminopimelate decarboxylase (DAPDC), EC 4.1.1.20
   meso-2,6-diaminopimelic acid dizwitterion + hydron => carbon dioxide + L-lysinium(1+)  (cytosol)
   Genes: AFEMPKIA_00951

4. lysine 2,3-aminomutase (LYSAM), EC 5.4.3.2
   L-lysinium(1+) <=> (3S)-3,6-diammoniohexanoate  (cytosol)
   Genes: AFEMPKIA_03977

5. lysine decarboxylase (LYSDC), EC 4.1.1.18
   hydron + L-lysinium(1+) => cadaverine(2+) + carbon dioxide  (cytosol)
   Genes: AFEMPKIA_03566 or AFEMPKIA_03994

6. homoserine kinase (HSK), EC 2.7.1.39
   ATP(4-) + L-homoserine => ADP(3-) + hydron + O-phosphonato-L-homoserine(2-)  (cytosol)
   Genes: AFEMPKIA_03742

7. aspartate kinase (ASPK), EC 2.7.2.4
   L-aspartate(1-) + ATP(4-) <=> 4-phosphonato-L-aspartic acid(2-) + ADP(3-)  (cytosol)
   Genes: AFEMPKIA_03743 or AFEMPKIA_04233 or AFEMPKIA_04118

8. aspartate-semialdehyde dehydrogenase (ASAD), EC 1.2.1.11
   L-aspartic acid 4-semialdehyde + NADP(3-) + hydrogenphosphate <=> 4-phosphonato-L-aspartic acid(2-) + hydron + NADPH(4-)  (cytosol)
   Genes: AFEMPKIA_00316

9. dihydrodipicolinate reductase (NADPH) (DHDPRy), EC 1.3.1.26
   (S)-2,3-dihydrodipicolinate(2-) + hydron + NADPH(4-) => NADP(3-) + (S)-2,3,4,5-tetrahydrodipicolinate(2-)  (cytosol)
   Genes: AFEMPKIA_03716

10. homoserine dehydrogenase (NADPH) (HSDy), EC 1.1.1.3
   L-homoserine + NADP(3-) <=> L-aspartic acid 4-semialdehyde + hydron + NADPH(4-)  (cytosol)
   Genes: AFEMPKIA_04233 or AFEMPKIA_03743

11. dihydrodipicolinate synthase (DHDPS)
   L-aspartic acid 4-semialdehyde + pyruvate => (S)-2,3-dihydrodipicolinate(2-) + 2 water + hydron  (cytosol)
   Genes: AFEMPKIA_01310

12. L-allo-threonine dehydrogenase (ATHRDHr), EC 1.1.1.381
   L-allothreonine zwitterion + NADP(3-) <=> L-2-amino-3-oxobutanoic acid + hydron + NADPH(4-)  (cytosol)
   Genes: AFEMPKIA_02203

13. L-2-amino-3-oxobutanoate decarboxylation (spontaneous) (AOBUTDs), EC 1.1.1.381
   L-2-amino-3-oxobutanoic acid + hydron => ammonioacetone + carbon dioxide  (cytosol)
   Genes: none (spontaneous)

14. aminopropanol dehydrogenase reversible (APPLDHr), EC 1.1.1.75, 2.3.1.37
   ammonioacetone + hydron + NADH(2-) <=> (2R)-2-hydroxypropylammonium + NAD(1-)  (cytosol)
   Genes: AFEMPKIA_04226

15. tetrahydrodipicolinate succinylase (THDPS), EC 2.3.1.117
   water + succinyl-CoA(5-) + (S)-2,3,4,5-tetrahydrodipicolinate(2-) => coenzyme A(4-) + L-2-succinylamino-6-oxoheptanedioate(3-)  (cytosol)
   Genes: AFEMPKIA_03587

16. succinyldiaminopimelate transaminase (SDPTA), EC 2.6.1.17
   2-oxoglutarate(2-) + N-(3-carboxylatopropionyl)-LL-2,6-diaminopimelate(2-) <=> L-glutamate(1-) + L-2-succinylamino-6-oxoheptanedioate(3-)  (cytosol)
   Genes: AFEMPKIA_00393 or AFEMPKIA_02429 or AFEMPKIA_02027 or AFEMPKIA_01159 or AFEMPKIA_02796

17. phospho-L-threonine phosphatase (periplasmic) (PTHRpp), EC 3.1.3
   water + O-phosphonato-L-threonine(2-) => hydrogenphosphate + L-threonine zwitterion  (periplasm)
   Genes: AFEMPKIA_04083 or AFEMPKIA_03296

18. L-allo-Threonine Aldolase (THRA2)
   L-allothreonine zwitterion => acetaldehyde + glycine  (cytosol)
   Genes: AFEMPKIA_01235 or AFEMPKIA_02833

19. Threonine aldolase (THRA), EC 4.1.2.48, 4.1.2.5
   L-threonine zwitterion => acetaldehyde + glycine  (cytosol)
   Genes: AFEMPKIA_01235 or AFEMPKIA_02833